# Fatty acid metabolism - Leptolyngbya sp. O-77
KEGG pathway let01212
Organism: Leptolyngbya sp. O-77 (Prokaryotes > Bacteria > Cyanobacteriota > Leptolyngbya)
Genes are placed on KEGG's reference pathway by orthology. The organism may not use every step.
Class: Pathway map

Fatty acid biosynthesis, elongation (module M00083, complete in this genome):
Step 1: Acetyl-[acyl-carrier protein] + Malonyl-[acyl-carrier protein] => Acetoacetyl-[acp]. Acetyl-[acyl-carrier protein] + Malonyl-[acyl-carrier protein] <=> Acetoacetyl-[acp] + CO2 + Acyl-carrier protein (R04355, EC 2.3.1.179). Catalysed by 3-oxoacyl-[acyl-carrier-protein] synthase II: fabF (O77CONTIG1_03491).
Step 2: Acetoacetyl-[acp] => (3R)-3-Hydroxybutanoyl-[acyl-carrier protein]. (3R)-3-Hydroxybutanoyl-[acyl-carrier protein] + NADP+ <=> Acetoacetyl-[acp] + NADPH + H+ (R04533, EC 1.1.1.100). Catalysed by 3-oxoacyl-[acyl-carrier protein] reductase: fabG_2 (O77CONTIG1_02949).
Step 3: (3R)-3-Hydroxybutanoyl-[acyl-carrier protein] => But-2-enoyl-[acyl-carrier protein]. (3R)-3-Hydroxybutanoyl-[acyl-carrier protein] <=> But-2-enoyl-[acyl-carrier protein] + H2O (R04428, EC 4.2.1.59). Catalysed by 3-hydroxyacyl-[acyl-carrier-protein] dehydratase: fabZ (O77CONTIG1_00245).
Step 4: But-2-enoyl-[acyl-carrier protein] => Butyryl-[acp]. Butyryl-[acp] + NAD+ <=> But-2-enoyl-[acyl-carrier protein] + NADH + H+ (R04429, EC 1.3.1.9). Catalysed by enoyl-[acyl-carrier protein] reductase I: fabI (O77CONTIG1_01060). Alternatively: Butyryl-[acp] + NADP+ <=> But-2-enoyl-[acyl-carrier protein] + NADPH + H+ (R04430, EC 1.3.1.10). Catalysed by enoyl-[acyl-carrier protein] reductase I: fabI.
Step 5: Butyryl-[acp] + Malonyl-[acyl-carrier protein] => 3-Oxohexanoyl-[acp]. Butyryl-[acp] + Malonyl-[acyl-carrier protein] <=> 3-Oxohexanoyl-[acp] + CO2 + Acyl-carrier protein (R04952, EC 2.3.1.179). Catalysed by 3-oxoacyl-[acyl-carrier-protein] synthase II: fabF.
Step 6: 3-Oxohexanoyl-[acp] => (3R)-3-Hydroxyhexanoyl-[acyl-carrier protein]. (3R)-3-Hydroxyhexanoyl-[acyl-carrier protein] + NADP+ <=> 3-Oxohexanoyl-[acp] + NADPH + H+ (R04953, EC 1.1.1.100). Catalysed by 3-oxoacyl-[acyl-carrier protein] reductase: fabG_2.
Step 7: (3R)-3-Hydroxyhexanoyl-[acyl-carrier protein] => trans-Hex-2-enoyl-[acp]. (3R)-3-Hydroxyhexanoyl-[acyl-carrier protein] <=> trans-Hex-2-enoyl-[acp] + H2O (R04954, EC 4.2.1.59). Catalysed by 3-hydroxyacyl-[acyl-carrier-protein] dehydratase: fabZ.
Step 8: trans-Hex-2-enoyl-[acp] => Hexanoyl-[acp]. Hexanoyl-[acp] + NAD+ <=> trans-Hex-2-enoyl-[acp] + NADH + H+ (R04955, EC 1.3.1.9). Catalysed by enoyl-[acyl-carrier protein] reductase I: fabI. Alternatively: Hexanoyl-[acp] + NADP+ <=> trans-Hex-2-enoyl-[acp] + NADPH + H+ (R04956, EC 1.3.1.10). Catalysed by enoyl-[acyl-carrier protein] reductase I: fabI.
Step 9: Hexanoyl-[acp] + Malonyl-[acyl-carrier protein] => 3-Oxooctanoyl-[acp]. Hexanoyl-[acp] + Malonyl-[acyl-carrier protein] <=> 3-Oxooctanoyl-[acp] + CO2 + Acyl-carrier protein (R04957, EC 2.3.1.179). Catalysed by 3-oxoacyl-[acyl-carrier-protein] synthase II: fabF.
Step 10: 3-Oxooctanoyl-[acp] => (3R)-3-Hydroxyoctanoyl-[acyl-carrier protein]. (3R)-3-Hydroxyoctanoyl-[acyl-carrier protein] + NADP+ <=> 3-Oxooctanoyl-[acp] + NADPH + H+ (R04536, EC 1.1.1.100). Catalysed by 3-oxoacyl-[acyl-carrier protein] reductase: fabG_2.
Step 11: (3R)-3-Hydroxyoctanoyl-[acyl-carrier protein] => trans-Oct-2-enoyl-[acp]. (3R)-3-Hydroxyoctanoyl-[acyl-carrier protein] <=> trans-Oct-2-enoyl-[acp] + H2O (R04537, EC 4.2.1.59). Catalysed by 3-hydroxyacyl-[acyl-carrier-protein] dehydratase: fabZ.
Step 12: trans-Oct-2-enoyl-[acp] => Octanoyl-[acp]. Octanoyl-[acp] + NAD+ <=> trans-Oct-2-enoyl-[acp] + NADH + H+ (R04958, EC 1.3.1.9). Catalysed by enoyl-[acyl-carrier protein] reductase I: fabI. Alternatively: Octanoyl-[acp] + NADP+ <=> trans-Oct-2-enoyl-[acp] + NADPH + H+ (R04959, EC 1.3.1.10). Catalysed by enoyl-[acyl-carrier protein] reductase I: fabI.
Step 13: Octanoyl-[acp] + Malonyl-[acyl-carrier protein] => 3-Oxodecanoyl-[acp]. Octanoyl-[acp] + Malonyl-[acyl-carrier protein] <=> 3-Oxodecanoyl-[acp] + CO2 + Acyl-carrier protein (R04960, EC 2.3.1.179). Catalysed by 3-oxoacyl-[acyl-carrier-protein] synthase II: fabF.
Step 14: 3-Oxodecanoyl-[acp] => (3R)-3-Hydroxydecanoyl-[acyl-carrier protein]. (3R)-3-Hydroxydecanoyl-[acyl-carrier protein] + NADP+ <=> 3-Oxodecanoyl-[acp] + NADPH (R04534, EC 1.1.1.100). Catalysed by 3-oxoacyl-[acyl-carrier protein] reductase: fabG_2.
Step 15: (3R)-3-Hydroxydecanoyl-[acyl-carrier protein] => trans-Dec-2-enoyl-[acp]. (3R)-3-Hydroxydecanoyl-[acyl-carrier protein] <=> trans-Dec-2-enoyl-[acp] + H2O (R04535, EC 4.2.1.59). Catalysed by 3-hydroxyacyl-[acyl-carrier-protein] dehydratase: fabZ.
Step 16: trans-Dec-2-enoyl-[acp] => Decanoyl-[acp]. Decanoyl-[acp] + NAD+ <=> trans-Dec-2-enoyl-[acp] + NADH + H+ (R04961, EC 1.3.1.9). Catalysed by enoyl-[acyl-carrier protein] reductase I: fabI. Alternatively: Decanoyl-[acp] + NADP+ <=> trans-Dec-2-enoyl-[acp] + NADPH + H+ (R04962, EC 1.3.1.10). Catalysed by enoyl-[acyl-carrier protein] reductase I: fabI.
Step 17: Decanoyl-[acp] + Malonyl-[acyl-carrier protein] => 3-Oxododecanoyl-[acp]. Decanoyl-[acp] + Malonyl-[acyl-carrier protein] <=> 3-Oxododecanoyl-[acp] + CO2 + Acyl-carrier protein (R04963, EC 2.3.1.179). Catalysed by 3-oxoacyl-[acyl-carrier-protein] synthase II: fabF.
Step 18: 3-Oxododecanoyl-[acp] => (3R)-3-Hydroxydodecanoyl-[acyl-carrier protein]. (3R)-3-Hydroxydodecanoyl-[acyl-carrier protein] + NADP+ <=> 3-Oxododecanoyl-[acp] + NADPH + H+ (R04964, EC 1.1.1.100). Catalysed by 3-oxoacyl-[acyl-carrier protein] reductase: fabG_2.
Step 19: (3R)-3-Hydroxydodecanoyl-[acyl-carrier protein] => trans-Dodec-2-enoyl-[acp]. (3R)-3-Hydroxydodecanoyl-[acyl-carrier protein] <=> trans-Dodec-2-enoyl-[acp] + H2O (R04965, EC 4.2.1.59). Catalysed by 3-hydroxyacyl-[acyl-carrier-protein] dehydratase: fabZ.
Step 20: trans-Dodec-2-enoyl-[acp] => Dodecanoyl-[acyl-carrier protein]. Dodecanoyl-[acyl-carrier protein] + NAD+ <=> trans-Dodec-2-enoyl-[acp] + NADH + H+ (R04724, EC 1.3.1.9). Catalysed by enoyl-[acyl-carrier protein] reductase I: fabI. Alternatively: Dodecanoyl-[acyl-carrier protein] + NADP+ <=> trans-Dodec-2-enoyl-[acp] + NADPH + H+ (R04725, EC 1.3.1.10). Catalysed by enoyl-[acyl-carrier protein] reductase I: fabI.
Step 21: Dodecanoyl-[acyl-carrier protein] + Malonyl-[acyl-carrier protein] => 3-Oxotetradecanoyl-[acp]. Dodecanoyl-[acyl-carrier protein] + Malonyl-[acyl-carrier protein] <=> 3-Oxotetradecanoyl-[acp] + CO2 + Acyl-carrier protein (R04726, EC 2.3.1.179). Catalysed by 3-oxoacyl-[acyl-carrier-protein] synthase II: fabF.
Step 22: 3-Oxotetradecanoyl-[acp] => (3R)-3-Hydroxytetradecanoyl-[acyl-carrier protein]. (3R)-3-Hydroxytetradecanoyl-[acyl-carrier protein] + NADP+ <=> 3-Oxotetradecanoyl-[acp] + NADPH + H+ (R04566, EC 1.1.1.100). Catalysed by 3-oxoacyl-[acyl-carrier protein] reductase: fabG_2.
Step 23: (3R)-3-Hydroxytetradecanoyl-[acyl-carrier protein] => trans-Tetradec-2-enoyl-[acp]. (3R)-3-Hydroxytetradecanoyl-[acyl-carrier protein] <=> trans-Tetradec-2-enoyl-[acp] + H2O (R04568, EC 4.2.1.59). Catalysed by 3-hydroxyacyl-[acyl-carrier-protein] dehydratase: fabZ.
Step 24: trans-Tetradec-2-enoyl-[acp] => Tetradecanoyl-[acp]. Tetradecanoyl-[acp] + NAD+ <=> trans-Tetradec-2-enoyl-[acp] + NADH + H+ (R04966, EC 1.3.1.9). Catalysed by enoyl-[acyl-carrier protein] reductase I: fabI. Alternatively: Tetradecanoyl-[acp] + NADP+ <=> trans-Tetradec-2-enoyl-[acp] + NADPH + H+ (R04967, EC 1.3.1.10). Catalysed by enoyl-[acyl-carrier protein] reductase I: fabI.
Step 25: Tetradecanoyl-[acp] + Malonyl-[acyl-carrier protein] => 3-Oxohexadecanoyl-[acp]. Tetradecanoyl-[acp] + Malonyl-[acyl-carrier protein] <=> 3-Oxohexadecanoyl-[acp] + CO2 + Acyl-carrier protein (R04968, EC 2.3.1.179). Catalysed by 3-oxoacyl-[acyl-carrier-protein] synthase II: fabF.
Step 26: 3-Oxohexadecanoyl-[acp] => (3R)-3-Hydroxypalmitoyl-[acyl-carrier protein]. (3R)-3-Hydroxypalmitoyl-[acyl-carrier protein] + NADP+ <=> 3-Oxohexadecanoyl-[acp] + NADPH + H+ (R04543, EC 1.1.1.100). Catalysed by 3-oxoacyl-[acyl-carrier protein] reductase: fabG_2.
Step 27: (3R)-3-Hydroxypalmitoyl-[acyl-carrier protein] => trans-Hexadec-2-enoyl-[acp]. (3R)-3-Hydroxypalmitoyl-[acyl-carrier protein] <=> trans-Hexadec-2-enoyl-[acp] + H2O (R04544, EC 4.2.1.59). Catalysed by 3-hydroxyacyl-[acyl-carrier-protein] dehydratase: fabZ.
Step 28: trans-Hexadec-2-enoyl-[acp] => Hexadecanoyl-[acp]. Hexadecanoyl-[acp] + NAD+ <=> trans-Hexadec-2-enoyl-[acp] + NADH + H+ (R04969, EC 1.3.1.9). Catalysed by enoyl-[acyl-carrier protein] reductase I: fabI. Alternatively: Hexadecanoyl-[acp] + NADP+ <=> trans-Hexadec-2-enoyl-[acp] + NADPH + H+ (R04970, EC 1.3.1.10). Catalysed by enoyl-[acyl-carrier protein] reductase I: fabI.

Fatty acid biosynthesis, initiation (module M00082, complete in this genome):
Step 1: Acetyl-CoA => Malonyl-CoA. ATP + Acetyl-CoA + HCO3- <=> ADP + Orthophosphate + Malonyl-CoA (R00742, EC 6.4.1.2). Catalysed by acetyl-CoA carboxylase, biotin carboxylase subunit: accC (O77CONTIG1_00999); acetyl-CoA carboxylase carboxyl transferase subunit alpha: accA (O77CONTIG1_01308); acetyl-CoA carboxylase carboxyl transferase subunit beta: accD (O77CONTIG1_03461); acetyl-CoA carboxylase biotin carboxyl carrier protein: accB (O77CONTIG1_02439).
Step 2: Malonyl-CoA => Malonyl-[acyl-carrier protein]. Malonyl-CoA + Acyl-carrier protein <=> CoA + Malonyl-[acyl-carrier protein] (R01626, EC 2.3.1.39). Catalysed by [acyl-carrier-protein] S-malonyltransferase: pksC (O77CONTIG1_00726).
Step 3: From the substrate of step 1: Acetyl-CoA => Acetyl-[acyl-carrier protein]. Reaction R01624. No gene is listed for this step.
Step 4: Acetyl-[acyl-carrier protein] + Malonyl-[acyl-carrier protein] => Acetoacetyl-[acp]. Reaction R04355 (fabF), as in step 1 of module M00083.
* Alternative to steps 3-4: Acetyl-CoA + Malonyl-[acyl-carrier protein] => Acetoacetyl-[acp]. Acetyl-CoA + Malonyl-[acyl-carrier protein] <=> Acetoacetyl-[acp] + CoA + CO2 (R10707, EC 2.3.1.180). Catalysed by 3-oxoacyl-[acyl-carrier-protein] synthase III: fabH (O77CONTIG1_00727).

Further reactions:
* Hexadecanoic acid => Palmitoyl-CoA. ATP + Hexadecanoic acid + CoA <=> AMP + Palmitoyl-CoA + Diphosphate (R01280, EC 6.2.1.3). Catalysed by long-chain-fatty-acid---CoA ligase: O77CONTIG1_02164.
* Hexadecanoyl-[acp] => 3-Oxostearoyl-[acp]. Hexadecanoyl-[acp] + Malonyl-[acyl-carrier protein] <=> 3-Oxostearoyl-[acp] + Acyl-carrier protein + CO2 (R07762, EC 2.3.1.179). Catalysed by 3-oxoacyl-[acyl-carrier-protein] synthase II: fabF.
* 3-Oxostearoyl-[acp] => (3R)-3-Hydroxyoctadecanoyl-[acyl-carrier protein]. 3-Oxostearoyl-[acp] + NADPH + H+ <=> (3R)-3-Hydroxyoctadecanoyl-[acyl-carrier protein] + NADP+ (R07763, EC 1.1.1.100). Catalysed by 3-oxoacyl-[acyl-carrier protein] reductase: fabG_2.
* (3R)-3-Hydroxyoctadecanoyl-[acyl-carrier protein] => (2E)-Octadecenoyl-[acp]. (3R)-3-Hydroxyoctadecanoyl-[acyl-carrier protein] <=> (2E)-Octadecenoyl-[acp] + H2O (R07764, EC 2.3.1.-, 4.2.1.-). Catalysed by 3-hydroxyacyl-[acyl-carrier-protein] dehydratase: fabZ.
* (2E)-Octadecenoyl-[acp] => Octadecanoyl-[acyl-carrier protein]. (2E)-Octadecenoyl-[acp] + NADH + H+ <=> Octadecanoyl-[acyl-carrier protein] + NAD+ (R07765, EC 1.3.1.9). Catalysed by enoyl-[acyl-carrier protein] reductase I: fabI.

Modules complete in this genome:
* beta-Oxidation, acyl-CoA synthesis (M00086)
* Fatty acid biosynthesis, initiation (M00082)
* Fatty acid biosynthesis, elongation (M00083)
